One subsystem of AGORA2 Escherichia coli P0304799 3, a genome-scale metabolic model of Escherichia coli P0304799 3, version 2.01: 21 reactions and 27 genes.

- ammonioacetone + H2O + O2 -> Hydrogen peroxide + methylglyoxal + Ammonium in the cytosol. Aminoacetone:Oxygen Oxidoreductase (Deaminating) (Flavin-Containing) (EC 1.4.3.21, 1.4.3.4, 1.4.3.6), encoded by ECP03047993_RS11205.
- L-aspartate + ATP -> 4-Phospho-L-aspartate + ADP in the cytosol. aspartate kinase, irreversible, encoded by 1125651.3.4790.peg or 1125651.3.4874.peg or 1125651.3.5315.peg.
- L-Aspartate 4-semialdehyde + NADP+ + phosphate <-> 4-Phospho-L-aspartate + H+ + NADPH in the cytosol. aspartate-semialdehyde dehydrogenase (EC 1.2.1.11), encoded by 1125651.3.2984_2.peg or 1125651.3.38_2.peg or 1125651.3.4230_2.peg.
- Choline + NAD+ -> betaine aldehyde + H+ + NADH in the cytosol. choline dehydrogenase (EC 1.1.1.-, 1.1.1.1), encoded by ECP03047993_RS04915.
- betaine aldehyde + H2O + NAD+ -> glycine betaine + 2 H+ + NADH in the cytosol. betaine-aldehyde dehydrogenase (EC 1.2.1.8), encoded by ECP03047993_RS04920.
- betaine aldehyde + H2O + NADP+ -> glycine betaine + 2 H+ + NADPH in the cytosol. betaine-aldehyde dehydrogenase (EC 1.2.1.8), encoded by ECP03047993_RS04920.
- L-homoserine + NAD+ <-> L-Aspartate 4-semialdehyde + H+ + NADH in the cytosol. homoserine dehydrogenase (NADH) (EC 1.1.1.3), encoded by 1125651.3.4790_1.peg or 1125651.3.5315_1.peg.
- L-homoserine + NADP+ <-> L-Aspartate 4-semialdehyde + H+ + NADPH in the cytosol. homoserine dehydrogenase (NADPH) (EC 1.1.1.3), encoded by 1125651.3.4790.peg or 1125651.3.5315.peg.
- ATP + L-homoserine -> ADP + H+ + O-phosphonato-L-homoserine(2-) in the cytosol. homoserine kinase (EC 2.7.1.39), encoded by 1125651.3.5316_6.peg.
- H2O + O-phosphonato-L-homoserine(2-) -> phosphate + L-threonine in the cytosol. Threonine Synthase (EC 4.2.3.1), encoded by 1125651.3.5317.peg.
- L-threonine -> Acetaldehyde + Glycine in the cytosol. Threonine aldolase, encoded by 1125651.3.1415.peg.
- Glycine + H+ + Lipoylprotein -> S-Aminomethyldihydrolipoylprotein + CO2 in the cytosol. glycine-cleavage complex (EC 1.4.4.2), encoded by ECP03047993_RS19030.
- S-Aminomethyldihydrolipoylprotein + 5,6,7,8-Tetrahydrofolate -> Dihydrolipolprotein + 5,10-Methylenetetrahydrofolate + Ammonium in the cytosol. glycine cleavage complex (EC 2.1.2.10), encoded by ECP03047993_RS19035 and ECP03047993_RS19040.
- Dihydrolipolprotein + NAD+ -> H+ + Lipoylprotein + NADH in the cytosol. glycine-cleavage complex (EC 1.8.1.4), encoded by ECP03047993_RS03745 or (ECP03047993_RS19035 and ECP03047993_RS19030) or (ECP03047993_RS19035 and unknown genes.
- L-serine + 5,6,7,8-Tetrahydrofolate <-> Glycine + H2O + 5,10-Methylenetetrahydrofolate in the cytosol. Glycine Hydroxymethyltransferase, Reversible (EC 2.1.2.1), encoded by 1125651.3.3179.peg.
- Acetyl-CoA + Glycine <-> L-2-amino-3-oxobutanoic acid + CoA in the cytosol. glycine C-acetyltransferase (EC 2.3.1.29), encoded by 1125651.3.3814_5.peg or 1125651.3.4438_4.peg.
- NAD+ + L-threonine -> L-2-amino-3-oxobutanoic acid + H+ + NADH in the cytosol. L-threonine dehydrogenase (EC 1.1.1.103), encoded by 1125651.3.4437.peg.
- L-threonine -> 2-Oxobutanoate + Ammonium in the cytosol. L-Threonine Deaminase (EC 4.3.1.19), encoded by 1125651.3.3963_2.peg or 1125651.3.4610_3.peg.
- 3-phosphonatooxypyruvate(3-) + L-glutamate -> 2-Oxoglutarate + O-Phospho-L-serine in the cytosol. Phosphoserine Transaminase (EC 2.6.1.52), encoded by 1125651.3.1495_2.peg.
- H2O + O-Phospho-L-serine -> phosphate + L-serine in the cytosol. Phosphoserine Phosphatase (L-Serine) (EC 3.1.3.3), encoded by 1125651.3.5297_4.peg.
- D-serine -> Ammonium + Pyruvate in the cytosol. d_Serine deaminase (EC 4.3.1.18), encoded by ECP03047993_RS16235.

Subsystem: Glycine, serine, alanine, and threonine metabolism